One subsystem of PnecC-FNE-F8_SEED_model (celawson87/reverseEcology), a genome-scale metabolic model of an organism or community that the file does not name: 14 reactions and 12 genes.
The model file names no subsystems; reactions are grouped by the subsystem or pathway that their identifiers have in BiGG, VMH, KEGG or MetaCyc, so a group may be only a fragment of its pathway.

1. 5-Aminolevulinate hydro-lyase(adding 5-aminolevulinate and, EC 4.2.1.24
   2 5-Aminolevulinate → H+ + 2 H2O + Porphobilinogen  (cytosol_0)
   Genes: PnecC-FNE-F8_CDS_3168

2. Porphobilinogen ammonia-lyase (polymerizing), EC 4.3.1.8
   H2O + 4 Porphobilinogen → 4 NH3 + Hydroxymethylbilane  (cytosol_0)
   Genes: PnecC-FNE-F8_CDS_3662

3. Hydroxymethylbilane hydro-lyase(cyclizing), EC 4.2.1.75
   Hydroxymethylbilane ⇌ UroporphyrinogenIII + H2O  (cytosol_0)
   Genes: PnecC-FNE-F8_CDS_3663

4. S-Adenosyl-L-methionine:uroporphyrin-III C-methyltransferase, EC 2.1.1.107
   UroporphyrinogenIII + 2 S-Adenosyl-L-methionine ⇌ 2 H+ + 2 S-Adenosyl-homocysteine + Precorrin 2  (cytosol_0)
   Genes: PnecC-FNE-F8_CDS_3938

5. S-Adenosyl-L-methionine:uroporphyrin-III C-methyltransferase, EC 1.3.1.76
   NAD + Precorrin 2 ⇌ H+ + NADH + Sirohydrochlorin  (cytosol_0)
   Genes: PnecC-FNE-F8_CDS_3938

6. Uroporphyrinogen-III carboxy-lyase, EC 4.1.1.37
   UroporphyrinogenIII + 4 H+ ⇌ CoproporphyrinogenIII + 4 CO2  (cytosol_0)
   Genes: PnecC-FNE-F8_CDS_4351

7. coproporphyrinogen-III:S-adenosyl-L-methionine, EC 1.3.99.22
   CoproporphyrinogenIII + 2 S-Adenosyl-L-methionine ⇌ 2 5'-Deoxyadenosine + 2 L-Methionine + 2 CO2 + ProtoporphyrinogenIX  (cytosol_0)
   Genes: PnecC-FNE-F8_CDS_3735

8. Coproporphyrinogen:oxygen oxidoreductase(decarboxylating), EC 1.3.3.3
   2 H+ + CoproporphyrinogenIII + O2 ⇌ 2 H2O + 2 CO2 + ProtoporphyrinogenIX  (cytosol_0)
   Genes: PnecC-FNE-F8_CDS_3609

9. Uroporphyrinogen I carboxy-lyase, EC 4.1.1.37
   4 H+ + UroporphyrinogenI ⇌ CoproporphyrinogenI + 4 CO2  (cytosol_0)
   Genes: PnecC-FNE-F8_CDS_4351

10. (S)-4-Amino-5-oxopentanoate 4,5-aminomutase, EC 5.4.3.8
   5-Aminolevulinate ⇌ L-Glutamate1-semialdehyde  (cytosol_0)
   Genes: PnecC-FNE-F8_CDS_2821

11. L-glutamate-semialdehyde: NADP+, EC 1.2.1.70
   H+ + L-Glutamyl-tRNA-Glu + NADPH ⇌ NADP + tRNA-Glu + L-Glutamate1-semialdehyde  (cytosol_0)
   Genes: PnecC-FNE-F8_CDS_3079

12. L-Glutamate:tRNA(Glu) ligase (AMP-forming), EC 6.1.1.24
   H+ + ATP + tRNA-Glu + L-Glutamate → AMP + L-Glutamyl-tRNA-Glu + PPi  (cytosol_0)
   Genes: PnecC-FNE-F8_CDS_3005

13. Protoporphyrin ferro-lyase, EC 4.99.1.1
   Fe2+ + Protoporphyrin ⇌ Heme + 2 H+  (cytosol_0)
   Genes: PnecC-FNE-F8_CDS_4608

14. Heme O synthase, EC 2.5.1.-
   Heme + H2O + Farnesyldiphosphate ⇌ PPi + hemeO  (cytosol_0)
   Genes: PnecC-FNE-F8_CDS_4125

Subsystem: Porphyrin and chlorophyll metabolism